One subsystem of GCA_006742065.1 (dienerlab/2026_strain_course), a genome-scale metabolic model of an organism or community that the file does not name: 22 reactions and 12 genes.

1. Acetyl-CoA:formate C-acetyltransferase, EC 2.3.1.54
   Pyruvate + CoA => Acetyl-CoA + Formate  (cytosol)
   Genes: AP019716_1_2600 or AP019717_1_441 or AP019717_1_470 or AP019717_1_490

2. acetaldehyde:NAD+ oxidoreductase (CoA-acetylating), EC 1.2.1.10
   NAD + CoA + Acetaldehyde <=> H+ + NADH + Acetyl-CoA  (cytosol)
   Genes: AP019716_1_3417

3. Ethanol:NAD+ oxidoreductase, EC 1.1.1.1
   NAD + Ethanol <=> H+ + NADH + Acetaldehyde  (cytosol)
   Genes: AP019716_1_3417 or AP019716_1_3419 or AP019716_1_3423 or AP019717_1_248 or AP019717_1_443

4. Glycerol:NAD+ oxidoreductase, EC 1.1.1.1
   NAD + Glycerol <=> H+ + NADH + D-Glyceraldehyde  (cytosol)
   Genes: AP019716_1_2038 or AP019716_1_3417 or AP019716_1_3419 or AP019716_1_3423 or AP019717_1_21 or AP019717_1_248 or AP019717_1_272 or AP019717_1_443

5. butanal:NAD+ oxidoreductase (CoA-acylating), EC 1.2.1.57
   NAD + CoA + Butanal <=> H+ + NADH + Butyryl-CoA  (cytosol)
   Genes: AP019716_1_3417

6. Retinol:NAD+ oxidoreductase, EC 1.1.1.1
   NAD + Retinol <=> H+ + NADH + Retinal  (cytosol)
   Genes: AP019716_1_3417 or AP019716_1_3419 or AP019716_1_3423 or AP019717_1_248 or AP019717_1_443

7. (R)-Mevalonate:NAD+ oxidoreductase, EC 1.1.1.1
   NADH + Mevaldate => NAD + Mevalonic acid  (cytosol)
   Genes: AP019716_1_3417 or AP019716_1_3419 or AP019716_1_3423 or AP019717_1_248 or AP019717_1_443

8. Propane-1,3-diol:NAD+ 1-oxidoreductase, EC 1.1.1.1
   H+ + NADH + Propanal <=> NAD + Optal  (cytosol)
   Genes: AP019716_1_3417 or AP019716_1_3419 or AP019716_1_3423 or AP019717_1_248 or AP019717_1_443

9. Phenylethylalcohol:NAD+ oxidoreductase, EC 1.1.1.1
   NAD + 2-phenylethanol <=> H+ + NADH + alpha-Tolualdehyde  (cytosol)
   Genes: AP019716_1_3417 or AP019716_1_3419 or AP019716_1_3423 or AP019717_1_248 or AP019717_1_443

10. 4-Hydroxyphenylethanol:NAD+ oxidoreductase, EC 1.1.1.1
   NAD + Tyrosol <=> H+ + NADH + 4-Hydroxyphenylacetaldehyde  (cytosol)
   Genes: AP019716_1_3417 or AP019716_1_3419 or AP019716_1_3423 or AP019717_1_248 or AP019717_1_443

11. rxn03282, EC 1.1.1.1
   NAD + 5beta-Cholestane-3alpha,7alpha,26-triol <=> H+ + NADH + 3alpha,7alpha-Dihydroxy-5beta-cholestan-26-al  (cytosol)
   Genes: AP019716_1_3417 or AP019716_1_3419 or AP019716_1_3423 or AP019717_1_248 or AP019717_1_443

12. 3,4-Dihydroxyphenylethyleneglycol:NAD+ oxidoreductase, EC 1.1.1.1
   NAD + 3,4-Dihydroxyphenylethyleneglycol <=> H+ + NADH + 3,4-Dihydroxymandelaldehyde  (cytosol)
   Genes: AP019716_1_3417 or AP019716_1_3419 or AP019716_1_3423 or AP019717_1_248 or AP019717_1_443

13. 3-Methylbutanol:NAD(P) oxidoreductase, EC 1.1.1.1
   NAD + Isoamyl alcohol <=> H+ + NADH + 3-Methylbutanal  (cytosol)
   Genes: AP019716_1_3417 or AP019716_1_3419 or AP019716_1_3423 or AP019717_1_248 or AP019717_1_443

14. 1-hydroxymethylnaphthalene:NAD+ oxidoreductase, EC 1.1.1.1
   NAD + 1-Naphthalenemethanol <=> H+ + NADH + 1-Naphthaldehyde  (cytosol)
   Genes: AP019716_1_3417 or AP019716_1_3419 or AP019716_1_3423 or AP019717_1_248 or AP019717_1_443

15. (2-naphthyl)methanol:NAD+ oxidoreductase, EC 1.1.1.1
   NAD + (2-Naphthyl)methanol <=> H+ + NADH + 2-Naphthaldehyde  (cytosol)
   Genes: AP019716_1_3417 or AP019716_1_3419 or AP019716_1_3423 or AP019717_1_248 or AP019717_1_443

16. propanoyl-CoA:formate C-propanoyltransferase, EC 2.3.1.-, 2.3.1.54
   CoA + 2-Oxobutyrate => Formate + Propionyl-CoA  (cytosol)
   Genes: AP019716_1_2600 or AP019717_1_490

17. Trichloroethanol:NAD+ oxidoreductase, EC 1.1.1.1
   H+ + NADH + Chloral hydrate => H2O + NAD + Trichloroethanol  (cytosol)
   Genes: AP019716_1_3417 or AP019716_1_3419 or AP019716_1_3423 or AP019717_1_248 or AP019717_1_443

18. alcophosphamide:NAD+ oxidoreductase, EC 1.1.1.1
   H+ + NADH + Aldophosphamide <=> NAD + Alcophosphamide  (cytosol)
   Genes: AP019716_1_3417 or AP019716_1_3419 or AP019716_1_3423 or AP019717_1_248 or AP019717_1_443

19. 2-phenyl-1,3-propanediol monocarbamate:NAD+ oxidoreductase, EC 1.1.1.1
   NAD + 2-Phenyl-1,3-propanediol monocarbamate <=> H+ + NADH + 3-Carbamoyl-2-phenylpropionaldehyde  (cytosol)
   Genes: AP019716_1_3417 or AP019716_1_3419 or AP019716_1_3423 or AP019717_1_248 or AP019717_1_443

20. 4-hydroxy-5-phenyltetrahydro-1,3-oxazin-2-one:NAD+ oxidoreductase, EC 1.1.1.1
   NAD + 4-Hydroxy-5-phenyltetrahydro-1,3-oxazin-2-one <=> H+ + NADH + 5-Phenyl-1,3-oxazinane-2,4-dione  (cytosol)
   Genes: AP019716_1_3417 or AP019716_1_3419 or AP019716_1_3423 or AP019717_1_248 or AP019717_1_443

21. trans-3-Chloro-2-propene-1-ol:NAD+ oxidoreductase, EC 1.1.1.1
   NAD + trans-3-Chloro-2-propene-1-ol <=> H+ + NADH + 3-Chloroallyl aldehyde  (cytosol)
   Genes: AP019716_1_3417 or AP019716_1_3419 or AP019716_1_3423 or AP019717_1_248 or AP019717_1_443

22. cis-3-Chloro-2-propene-1-ol:NAD+ oxidoreductase, EC 1.1.1.1
   NAD + cis-3-Chloro-2-propene-1-ol <=> H+ + NADH + cis-3-Chloroallyl aldehyde  (cytosol)
   Genes: AP019716_1_3417 or AP019716_1_3419 or AP019716_1_3423 or AP019717_1_248 or AP019717_1_443

Genes: AP019716_1_2600, AP019717_1_441, AP019717_1_470, AP019717_1_490, AP019716_1_3417, AP019716_1_3419, AP019716_1_3423, AP019717_1_248, AP019717_1_443, AP019716_1_2038, AP019717_1_21, AP019717_1_272

Subsystem: pyruvate fermentation to ethanol I